Bile acid metabolism in Escherichia coli KTE203
Subsystem of AGORA2 Escherichia coli KTE203, a genome-scale metabolic model of Escherichia coli KTE203, version 2.01. It holds 6 reactions and 2 genes.

1. 7-alpha-hydroxysteroid dehydrogenase (7AHSDH)
   Cholate + Nicotinamide adenine dinucleotide <=> 3alpha,12alpha-Dihydroxy-7-oxo-5beta-cholanate + proton + Nicotinamide adenine dinucleotide - reduced  (cytosol)

2. 7-alpha hydroxysteroid dehydrogenase, NAD+ dependent, cholate specific, periplasmatic (7AHSDHepp)
   Cholate [periplasm] + Nicotinamide adenine dinucleotide [cytosol] <=> 3alpha,12alpha-Dihydroxy-7-oxo-5beta-cholanate [periplasm] + proton [cytosol] + Nicotinamide adenine dinucleotide - reduced [cytosol]

3. 7-alpha hydroxysteroid dehydrogenase, NAD+ dependent, chenodeoxycholate specific, periplasmatic (CDCA7aHSDHepp)
   chenodeoxycholate [periplasm] + Nicotinamide adenine dinucleotide [cytosol] <=> 7-Dehydrochenodeoxycholate [periplasm] + proton [cytosol] + Nicotinamide adenine dinucleotide - reduced [cytosol]

4. Glycodeoxycholate hydrolysis by bile salt hydrolase (EC 3.5.1.24), periplasmatic (GDCABSHepp)
   Glycodeoxycholic Acid + Water => deoxycholic acid + Glycine + proton  (periplasm)

5. rxn03289 (HC01459OR)
   3alpha,7alpha,12alpha,24-Tetrahydroxy-5beta-cholestanoyl-CoA + Nicotinamide adenine dinucleotide <=> 3alpha,7alpha,12alpha-trihydroxy-24-oxo-5beta-cholestan-26-oyl-CoA(4-) + proton + Nicotinamide adenine dinucleotide - reduced  (cytosol)
   Genes: A15G_RS04955 or A15G_RS18890

6. Taurodeoxycholate hydrolysis by bile salt hydrolase (EC 3.5.1.24), periplasmatic (TDCABSHepp)
   Water + Taurodeoxycholic acid => deoxycholic acid + Taurine  (periplasm)